CparvumIowaII (acalvarezy/Crypto_transcriptomics), a genome-scale metabolic model of an organism or community that the file does not name: subsystems with one or two reactions
The model file names no subsystems; reactions are grouped by the subsystem or pathway that their identifiers have in BiGG, VMH, KEGG or MetaCyc, so a group may be only a fragment of its pathway.

1. Glutamine synthetase, EC 6.3.1.2
   ATP + L-Glutamate + Ammonium => ADP + L-Glutamine + H+ + Phosphate  (cytoplasm)
   Genes: cgd6_4570-RA-p1
2. Glutamate synthase  NADH2, EC 1.4.1.14
   2-Oxoglutarate + L-Glutamine + H+ + Nicotinamide adenine dinucleotide - reduced => 2 L-Glutamate + Nicotinamide adenine dinucleotide  (cytoplasm)
Subsystem: Glutamate metabolism

1. Glutathione oxidoreductase, EC 1.8.1.7
   Oxidized glutathione + H+ + Nicotinamide adenine dinucleotide phosphate - reduced => 2 Reduced glutathione + Nicotinamide adenine dinucleotide phosphate  (cytoplasm)
   Genes: cgd2_4320-RA-p1 or cgd6_3970-RA-p1
Subsystem: Cofactor and Prosthetic Group Biosynthesis

1. Adenosylhomocysteinase, EC 3.3.1.1
   S-Adenosyl-L-homocysteine + H2O => Adenosine + L-Homocysteine  (cytoplasm)
   Genes: cgd3_80-RA-p1
2. Homocysteine S-methyltransferase, EC 2.1.1.10
   S-Adenosyl-L-methionine + L-Homocysteine => S-Adenosyl-L-homocysteine + H+ + L-Methionine  (cytoplasm)
Subsystem: Methionine Metabolism

1. Sulfate adenylyltransferase, EC 2.7.7.4
   ATP + H+ + Sulfate => Adenosine 5'-phosphosulfate + Diphosphate  (cytoplasm)
   Genes: cgd6_3990-RA-p1
2. Adentylate kinase  GTP, EC 2.7.4.10, 2.7.4.4
   AMP + GTP => ADP + GDP  (mitochondrion)
   Genes: cgd1_3140-RA-p1
Subsystem: Nucleotides

1. Glycogen hydrolysis by samylases
   Glycogen (n=1500 repeat units) (glc alpha 1,4/6 glc) + 1124 H2O => 750 D-Glucose + 375 Maltose  (extracellular)
   Genes: cgd5_2910-RA-p1
Subsystem: Glycogen Metabolism

1. ADP/ATP transporter, mitochondrial
   ADP [mitochondrion] + ATP [cytoplasm] + 3 H+ [mitochondrion] => ADP [cytoplasm] + ATP [mitochondrion] + 3 H+ [cytoplasm]
   Genes: cgd8_1210-RA-p1
2. Deoxynucleotide carrier (dgtp), mitochondrial
   => DGDP + DGTP + H+  (cytoplasm)
Subsystem: Transport, mitochondria

1. ADPATP transporter  mitochondrial
   ADP [cytoplasm] + ATP [mitochondrion] + H+ [cytoplasm] => ADP [mitochondrion] + ATP [cytoplasm] + H+ [mitochondrion]
   Genes: cgd8_1210-RA-p1
Subsystem: Transport, Mitochondrial

1. Glucokinase, EC 2.7.1.2
   ATP + D-Glucose => ADP + Beta D glucose 6 phosphate + H+  (cytoplasm)
   Genes: cgd6_3800-RA-p1
Subsystem: GlycolysisGluconeogenesis

1. Fumarase, EC 4.2.1.2
   Fumarate + H2O => L-Malate  (cytoplasm)
2. Malate dehydrogenase, EC 1.1.1.37, 1.1.1.299
   L-Malate + Nicotinamide adenine dinucleotide => H+ + Nicotinamide adenine dinucleotide - reduced + Oxaloacetate  (cytoplasm)
   Genes: cgd7_470-RA-p1 or cgd7_480-RA-p1
Subsystem: Citric Acid Cycle

1. Inorganic diphosphatase, EC 3.6.1.1
   H2O + Diphosphate => H+ + 2 Phosphate  (cytoplasm)
   Genes: cgd4_1400-RA-p1
Subsystem: Anaplerotic Reactions

1. Nucleoside-Triphosphate Diphosphatase
   ATP + H2O => AMP + H+ + Diphosphate  (mitochondrion)
Subsystem: Nucleotide Metabolism

1. Glutathione peroxidase, EC 1.11.1.9
   2 Reduced glutathione + Hydrogen peroxide => Oxidized glutathione + 2 H2O  (extracellular)
2. Glutathione hydralase (periplasmic), EC 3.4.19.13
   Reduced glutathione + H2O => Cys Gly + L-Glutamate  (cytoplasm)
Subsystem: Glutathione metabolism

1. Glycerol-3-phosphate oxidase, EC 1.1.3.21
   Dihydroxyacetone phosphate + Hydrogen peroxide => Glycerol 3-phosphate + O2  (cytoplasm)
Subsystem: Glycerophospholipid metabolism

1. Pyridoxamine-pyruvic transaminase
   Pyridoxamine + Pyruvate => L-Alanine + Pyridoxal  (cytoplasm)
Subsystem: Vitamin B6 metabolism

1. Asparaginase, EC 3.5.1.1, 3.5.5.4, 3.5.1.38
   L-Asparagine + H2O + H+ => L-Aspartate + Ammonium  (cytoplasm)
Subsystem: Alanine and aspartate metabolism;Nitrogen metabolism

1. Pyridoxal oxidase, EC 1.4.3.5
   2 H2O + Ammonium + 0.5 O2 + Pyridoxal => 2 Hydrogen peroxide + Pyridoxamine  (cytoplasm)
Subsystem: Pyridoxine Metabolism

1. Phosphoribosylpyrophosphate synthetase, EC 2.7.6.1
   ATP + Alpha-D-Ribose 5-phosphate => AMP + H+ + 5-Phospho-alpha-D-ribose 1-diphosphate  (cytoplasm)
Subsystem: Histidine metabolism

1. Aspartate transaminase, EC 2.6.1.1
   L-Glutamate + Oxaloacetate => 2-Oxoglutarate + L-Aspartate  (cytoplasm)
Subsystem: Alanine and Aspartate Metabolism